Vitamin B6 metabolism in Homo sapiens
Subsystem of blankName (bsc-life/mteapy), a genome-scale metabolic model of Homo sapiens. It holds 11 reactions and 7 genes.

- H2O + pyridoxal-phosphate -> Pi + pyridoxal in the cytosol. pyridoxal-5'-phosphate phosphohydrolase (EC 3.1.3.74), encoded by SH3BP1 or PHOSPHO2 or KLHL23 or PDXP. PMID 1322411, 14522954.
- ATP + pyridoxal -> ADP + H+ + pyridoxal-phosphate in the cytosol. ATP:pyridoxal 5'-phosphotransferase (EC 2.7.1.35), encoded by PDXK. PMID 6088736.
- H2O2 + pyridoxal <-> O2 + pyridoxine in the cytosol. pyridoxine:oxygen oxidoreductase (deaminating) (EC 1.1.3.12, 1.4.3.5), encoded by PNPO. PMID 6088736, 9601034.
- ATP + pyridoxine -> ADP + H+ + pyridoxine-phosphate in the cytosol. ATP:pyridoxine 5'-phosphotransferase (EC 2.7.1.35), encoded by PDXK. PMID 6088736.
- O2 + pyridoxine-phosphate -> H2O2 + pyridoxal-phosphate in the cytosol. pyridoxine 5'-phosphate:oxygen oxidoreductase (EC 1.4.3.5), encoded by PNPO. PMID 6088736, 9601034.
- H2O + pyridoxine-phosphate -> Pi + pyridoxine in the cytosol. pyridoxine-5'-phosphate phosphohydrolase (EC 3.1.3.74), encoded by PHOSPHO2 or PDXP.
- H2O + O2 + pyridoxal -> 4-pyridoxate + H2O2 in the cytosol. pyridoxal:oxygen 4-oxidoreductase (EC 1.2.3.1), encoded by AOX1.
- ATP + pyridoxamine -> ADP + H+ + pyridoxamine-phosphate in the cytosol. ATP:pyridoxal 5'-phosphotransferase (EC 2.7.1.35), encoded by PDXK. PMID 6088736.
- H2O + O2 + pyridoxamine-phosphate -> H+ + H2O2 + NH3 + pyridoxal-phosphate in the cytosol. pyridoxamine-5'-phosphate:oxygen oxidoreductase (deaminating) (EC 1.4.3.5), encoded by PNPO. PMID 6088736, 9601034.
- H2O + pyridoxamine-phosphate -> Pi + pyridoxamine in the cytosol. pyridoxamine-5'-phosphate phosphohydrolase (EC 3.1.3.74), encoded by PHOSPHO2 or PDXP.
- H2O + O2 + pyridoxamine -> H+ + H2O2 + NH3 + pyridoxal in the cytosol. pyridoxamine:oxygen oxidoreductase (deaminating) (EC 1.4.3.5), encoded by PNPO. PMID 6088736, 9601034.

Genes: SH3BP1, PHOSPHO2, KLHL23, PDXP, PDXK, PNPO, AOX1